Path2Models BMID000000141919: Reactions with no subsystem (part 4 of 6)
Organism: Ralstonia pickettii (strain 12J)
836 reactions and 683 genes.

426. MNXR37884_i, EC 2.3.1.41
   CO(2) + a 3-oxo-myristoyl-[acp] + holo-[acyl-carrier protein] <-> a dodecanoyl-[acp] + a malonyl-[acp]  (intracellular)

427. MNXR37881_i, EC 2.3.1.41
   CO(2) + a 3-oxo-octanoyl-[acp] + holo-[acyl-carrier protein] <-> a malonyl-[acp] + a hexanoyl-[acp]  (intracellular)

428. MNXR24531_i, EC 2.3.1.41
   CoA + CO(2) + a 3-oxo-behenoyl-[acp] <-> icosanoyl-CoA(4-) + a malonyl-[acp]  (intracellular)
   Genes: MetaCyc_GH94_4834_MONOMER or MetaCyc_GH94_4838_MONOMER or MetaCyc_GH94_303_MONOMER or MetaCyc_GH94_1164_MONOMER or MetaCyc_GH94_921_MONOMER or MetaCyc_GH94_4775_MONOMER

429. MNXR47463_i, EC 2.3.1.41
   CO(2) + an acetoacetyl-[acp] + holo-[acyl-carrier protein] <-> acetyl-[acyl-carrier protein] + a malonyl-[acp]  (intracellular)
   Genes: MetaCyc_GH94_4834_MONOMER or MetaCyc_GH94_4837_MONOMER or MetaCyc_GH94_4838_MONOMER or MetaCyc_GH94_303_MONOMER or MetaCyc_GH94_925_MONOMER or MetaCyc_GH94_1164_MONOMER

430. MNXR37883_i, EC 2.3.1.41
   CO(2) + a 3-oxo-dodecanoyl-[acp] + holo-[acyl-carrier protein] <-> a decanoyl-[acp] + a malonyl-[acp]  (intracellular)
   Genes: MetaCyc_GH94_4838_MONOMER or MetaCyc_GH94_1164_MONOMER

431. MNXR63795_i, EC 2.3.1.41
   H(+) + a decanoyl-[acp] + malonyl-CoA <-> CoA + CO(2) + a 3-oxo-dodecanoyl-[acp]  (intracellular)
   Genes: MetaCyc_GH94_4838_MONOMER or MetaCyc_GH94_1164_MONOMER or MetaCyc_GH94_921_MONOMER or MetaCyc_GH94_4775_MONOMER

432. MNXR63793_i, EC 2.3.1.41
   H(+) + a hexanoyl-[acp] + malonyl-CoA <-> CoA + CO(2) + a 3-oxo-octanoyl-[acp]  (intracellular)
   Genes: MetaCyc_GH94_4838_MONOMER or MetaCyc_GH94_1164_MONOMER or MetaCyc_GH94_921_MONOMER or MetaCyc_GH94_4775_MONOMER

433. MNXR63796_i, EC 2.3.1.41
   H(+) + a dodecanoyl-[acp] + malonyl-CoA <-> CoA + CO(2) + a 3-oxo-myristoyl-[acp]  (intracellular)
   Genes: MetaCyc_GH94_4838_MONOMER or MetaCyc_GH94_1164_MONOMER or MetaCyc_GH94_921_MONOMER or MetaCyc_GH94_4775_MONOMER

434. MNXR63792_i, EC 2.3.1.41
   H(+) + a butyryl-[acp] + malonyl-CoA <-> CoA + CO(2) + a 3-oxo-hexanoyl-[acp]  (intracellular)
   Genes: MetaCyc_GH94_4838_MONOMER or MetaCyc_GH94_1164_MONOMER or MetaCyc_GH94_921_MONOMER or MetaCyc_GH94_4775_MONOMER

435. MNXR37880_i, EC 2.3.1.41
   CO(2) + a 3-oxo-hexanoyl-[acp] + holo-[acyl-carrier protein] <-> a butyryl-[acp] + a malonyl-[acp]  (intracellular)
   Genes: MetaCyc_GH94_4838_MONOMER or MetaCyc_GH94_1164_MONOMER

436. MNXR23948_i, EC 1.3.1.9
   H(+) + NADH(2-) + a crotonyl-[acp] <-> a butyryl-[acp] + NAD(+)  (intracellular)

437. MNXR23954_i, EC 1.3.1.9
   H(+) + NADH(2-) + a trans hexadecenoyl-[acp] <-> a palmitoyl-[acp] + NAD(+)  (intracellular)

438. MNXR37887_i, EC 3.1.2.14
   H2O + a palmitoyl-[acp] <-> H(+) + palmitate + holo-[acyl-carrier protein]  (intracellular)

439. MNXR64018_i, EC 2.3.1.41
   a cis-delta19-C38:1-[acp] + a malonyl-[acp] <-> a cis-delta21-3-oxo-C40:1-[acp] + CO(2) + holo-[acyl-carrier protein]  (intracellular)
   Genes: MetaCyc_GH94_4838_MONOMER or MetaCyc_GH94_1164_MONOMER

440. MNXR64033_i, EC 2.3.1.41
   a cis-delta7-C26:1-[acp] + a malonyl-[acp] <-> a cis-delta9-3-oxo-C28:1-[acp] + CO(2) + holo-[acyl-carrier protein]  (intracellular)
   Genes: MetaCyc_GH94_4838_MONOMER or MetaCyc_GH94_1164_MONOMER

441. MNXR37931_i
   a cis-Δ3-decenoyl-[acp] + a malonyl-[acp] <-> a 3-oxo-cis-Δ5-dodecenoyl-[acp] + CO(2) + holo-[acyl-carrier protein]  (intracellular)
   Genes: MetaCyc_GH94_4834_MONOMER or MetaCyc_GH94_303_MONOMER

442. MNXR63809_i, EC 2.3.1.-
   holo-[acyl-carrier protein] + malonyl-CoA <-> CoA + a malonate decarboxylase (malonyl form)  (intracellular)

443. MNXR23977_i, EC 2.3.1.187
   malonate(2-) + a malonate decarboxylase (acetyl form) <-> acetate + a malonate decarboxylase (malonyl form)  (intracellular)

444. MNXR23978_i, EC 4.1.1.87
   H(+) + a malonate decarboxylase (malonyl form) <-> CO(2) + a malonate decarboxylase (acetyl form)  (intracellular)
   Genes: MetaCyc_GH94_5002_MONOMER or MetaCyc_GH94_5005_MONOMER or MetaCyc_GH94_5006_MONOMER or MetaCyc_GH94_5010_MONOMER

445. MNXR24112_i, EC 1.2.4.1
   H(+) + pyruvate + a [pyruvate dehydrogenase E2 protein] N6-lipoyl-L-lysine <-> CO(2) + a [pyruvate dehydrogenase E2 protein] N6-S-acetyldihydrolipoyl-L-lysine  (intracellular)
   Genes: MetaCyc_GH94_1971_MONOMER or MetaCyc_GH94_4708_MONOMER

446. MNXR62612_i
   Thiamine diphosphate + a [pyruvate dehydrogenase E2 protein] N6-S-acetyldihydrolipoyl-L-lysine <-> a [pyruvate dehydrogenase E2 protein] N6-lipoyl-L-lysine + 2-Hydroxyethyl-ThPP  (intracellular)
   Genes: MetaCyc_GH94_1971_MONOMER or MetaCyc_GH94_4708_MONOMER

447. MNXR24110_i, EC 1.8.1.4
   H(+) + NADH(2-) + a [pyruvate dehydrogenase E2 protein] N6-lipoyl-L-lysine <-> a [pyruvate dehydrogenase E2 protein] N6-dihydrolipoyl-L-lysine + NAD(+)  (intracellular)
   Genes: MetaCyc_GH94_1117_MONOMER or MetaCyc_GH94_1968_MONOMER or MetaCyc_GH94_1971_MONOMER

448. MNXR24111_i, EC 2.3.1.12
   CoA + a [pyruvate dehydrogenase E2 protein] N6-S-acetyldihydrolipoyl-L-lysine <-> a [pyruvate dehydrogenase E2 protein] N6-dihydrolipoyl-L-lysine + acetyl-CoA(4-)  (intracellular)
   Genes: MetaCyc_GH94_1970_MONOMER or MetaCyc_GH94_1971_MONOMER

449. TDPFUCACTRANS-RXN.c (MNXR38079_i), EC 2.3.1.-, 2.3.1.210
   H(+) + CoA + dTDP-4-acetamido-4,6-dideoxy-D-galactose <-> dTDP-4-amino-4,6-dideoxy-D-galactose + acetyl-CoA(4-)  (intracellular)

450. MNXR55229_i
   3 H(+) + acetyl-CoA(4-) + 3-hydroxyadipyl-CoA <-> CoA + 2-[(1R,6S)-1,6-dihydroxycyclohexa-2,4-dien-1-yl]acetyl-coA + 2 H2O  (intracellular)
   Genes: MetaCyc_GH94_4036_MONOMER or MetaCyc_GH94_4770_MONOMER or MetaCyc_GH94_2665_MONOMER

451. MNXR19386_i, EC 2.3.1.180
   CoA + CO(2) + an acetoacetyl-[acp] <-> acetyl-CoA(4-) + a malonyl-[acp]  (intracellular)
   Genes: MetaCyc_GH94_4834_MONOMER or MetaCyc_GH94_303_MONOMER

452. MNXR62017_i, EC 2.3.1.39
   H(+) + holo-[acyl-carrier protein] + malonyl-CoA <-> CoA + a malonyl-[acp]  (intracellular)

453. MNXR63950_i, EC 2.3.1.16, 2.3.1.n11
   CoA + 3-oxo-5,6-dehydrosuberyl-CoA <-> acetyl-CoA(4-) + 2,3-dehydroadipyl-CoA  (intracellular)
   Genes: MetaCyc_GH94_2494_MONOMER

454. MNXR63951_i, EC 4.2.1.17
   H2O + 2,3-dehydroadipyl-CoA <-> 3-hydroxyadipyl-CoA  (intracellular)
   Genes: MetaCyc_GH94_3893_MONOMER or MetaCyc_GH94_3943_MONOMER or MetaCyc_GH94_4035_MONOMER or MetaCyc_GH94_4036_MONOMER or MetaCyc_GH94_4539_MONOMER or MetaCyc_GH94_4770_MONOMER or MetaCyc_GH94_101_MONOMER or MetaCyc_GH94_117_MONOMER or MetaCyc_GH94_158_MONOMER or MetaCyc_GH94_352_MONOMER or MetaCyc_GH94_2199_MONOMER or MetaCyc_GH94_2665_MONOMER or MetaCyc_GH94_3159_MONOMER or MetaCyc_GH94_3160_MONOMER

455. MNXR63213_i, EC 2.3.1.174
   CoA + 3-oxoadipyl-CoA(5-) <-> acetyl-CoA(4-) + succinyl-CoA  (intracellular)
   Genes: MetaCyc_GH94_2494_MONOMER

456. MNXR62033_i, EC 5.4.99.2
   (R)-methylmalonyl-CoA <-> succinyl-CoA  (intracellular)
   Genes: MetaCyc_GH94_88_MONOMER

457. MNXR61630_i, EC 2.8.3.5
   3-oxo monocarboxylic acid + succinyl-CoA <-> 3-oxo-fatty acyl-CoA(4-) + succinate(2-)  (intracellular)
   Genes: MetaCyc_GH94_2008_MONOMER or MetaCyc_GH94_2009_MONOMER or MetaCyc_GH94_2496_MONOMER

458. MNXR62060_i, EC 1.14.11.16
   CO(2) + succinate(2-) + peptide-3-hydroxy-L-aspartate <-> a [protein]-L-aspartate + 2-oxoglutarate + dioxygen  (intracellular)
   Genes: MetaCyc_GH94_2107_MONOMER or MetaCyc_GH94_2326_MONOMER

459. 2-oxoglutarate:oxygen oxidoreductase (decarboxylating, ethylene-forming) (MNXR9562_i), EC 1.13.12.19
   2 H(+) + 2-oxoglutarate + dioxygen <-> 3 CO(2) + H2O + ethene  (intracellular)

460. MNXR11510_i, EC 6.3.4.6
   2 H(+) + urea-1-carboxylate + ADP + phosphate <-> urea + CO(2) + H2O + ATP  (intracellular)

461. MNXR62871_i, EC 4.1.1.-
   H(+) + 3-oxo monocarboxylic acid <-> CO(2) + methyl ketone  (intracellular)

462. MNXR63219_i
   H(+) + a 2(R)-hydroperoxy fatty acid <-> CO(2) + H2O + fatty aldehyde  (intracellular)

463. MNXR22038_i
   H(+) + a reduced hydrogenase 3 + CO(2) <-> an oxidized hydrogenase 3 + formate  (intracellular)
   Genes: MetaCyc_GH94_4449_MONOMER or MetaCyc_GH94_4705_MONOMER or MetaCyc_GH94_2617_MONOMER or MetaCyc_GH94_2620_MONOMER

464. MNXR62576_i
   2 H(+) + a reduced hydrogenase 3 <-> an oxidized hydrogenase 3 + H2  (intracellular)

465. Formyl-L-methionyl peptide amidohydrolase (MNXR7342_i), EC 3.5.1.88
   H2O + formyl-L-methionyl peptide <-> H(+) + formate + methionyl peptide  (intracellular)
   Genes: MetaCyc_GH94_1291_MONOMER or MetaCyc_GH94_3737_MONOMER

466. MNXR22864_i
   H2O + formyl-isoglutamine <-> formate + L-isoglutamine  (intracellular)

467. glycinamide ribonucleotide transformylase (MNXR2552_i), EC 2.1.2.-
   H(+) + N(2)-formyl-N(1)-(5-phospho-D-ribosyl)glycinamide(2-) + ADP + phosphate <-> ATP + formate + N(1)-(5-phospho-D-ribosyl)glycinamide(1-)  (intracellular)

468. MNXR63855_i, EC 2.8.3.16
   formate + oxalyl-CoA(5-) <-> oxalate(2-) + formyl-CoA  (intracellular)
   Genes: MetaCyc_GH94_1058_MONOMER

469. MNXR62057_i, EC 4.1.1.8
   H(+) + oxalyl-CoA(5-) <-> CO(2) + formyl-CoA  (intracellular)

470. MNXR55115_i, EC 3.5.1.6
   H(+) + H(+) + 3-ureido-isobutyrate + H2O <-> CO(2) + NH4(+) + (R)-3-aminoisobutyric acid zwitterion  (intracellular)

471. MNXR61463_i, EC 1.2.4.4
   H(+) + 3-methyl-2-oxobutanoate + an [apo BCAA dehydrogenase E2 protein] N6-lipoyl-L-lysine <-> an [apo BCAA dehydrogenase E2 protein] N6-S-[2-methylpropanoyl]dihydrolipoyl-L-lysine + CO(2)  (intracellular)

472. MNXR19382_i, EC 2.3.1.168
   isobutyryl-CoA + an [apo BCAA dehydrogenase E2 protein] N6-dihydrolipoyl-L-lysine <-> an [apo BCAA dehydrogenase E2 protein] N6-S-[2-methylpropanoyl]dihydrolipoyl-L-lysine + CoA  (intracellular)

473. MNXR22886_i, EC 4.1.1.72
   H(+) + 3-methyl-2-oxobutanoate <-> CO(2) + isobutyraldehyde  (intracellular)

474. MNXR20389_i, EC 1.4.4.2
   glycine + a [glycine-cleavage complex H protein] N6-lipoyl-L-lysine <-> a [glycine-cleavage complex H protein] N6-aminomethyldihydrolipoyl-L-lysine + CO(2)  (intracellular)
   Genes: MetaCyc_GH94_3544_MONOMER

475. R03758 (MNXR731_i), EC 1.1.1.103
   2 H(+) + L-2-amino-3-oxobutanoate <-> ammonioacetone + CO(2)  (intracellular)

476. MNXR62640_i, EC 2.5.1.3
   2 H(+) + 2-Methyl-4-amino-5-hydroxymethylpyrimidine diphosphate + 2-(2-carboxy-4-methylthiazol-5-yl)ethyl phosphate <-> diphosphate(3-) + CO(2) + thiamine(1+) monophosphate(2-)  (intracellular)

477. MNXR64061_i, EC 6.4.1.3
   H(+) + 2-carboxyl-cerotoyl-CoA <-> hexacosanoyl-CoA + CO(2)  (intracellular)
   Genes: MetaCyc_GH94_119_MONOMER

478. MNXR7076_i, EC 4.1.1.68
   H(+) + (3E)-5-oxopent-3-ene-1,2,5-tricarboxylate <-> CO(2) + 2-oxohept-3-enedioate  (intracellular)
   Genes: MetaCyc_GH94_1984_MONOMER or MetaCyc_GH94_4076_MONOMER

479. 3-(indol-3-yl)pyruvate:ferredoxin oxidoreductase (decarboxylating,CoA-indole-acetylating) (MNXR8401_i), EC 1.2.7.8
   CO(2) + reduced ferredoxin + indol-3-ylacetyl-CoA(4-) <-> CoA + oxidized ferredoxin + 3-(indol-3-yl)pyruvate  (intracellular)
   Genes: MetaCyc_GH94_3460_MONOMER

480. malonate carboxy-lyase (biotin-independent/biotin-dependent) (MNXR8903_i), EC 4.1.1.88, 4.1.1.89
   H(+) + malonate(2-) <-> CO(2) + acetate  (intracellular)
   Genes: MetaCyc_GH94_5002_MONOMER or MetaCyc_GH94_5005_MONOMER or MetaCyc_GH94_5006_MONOMER or MetaCyc_GH94_5010_MONOMER

481. O3-Acetyl-L-serine acetate-lyase (adding hydrogen sulfide) (MNXR15376_i), EC 2.5.1.47
   2 H(+) + acetate + L-selenocysteine zwitterion <-> H(+) + O-acetyl-L-serine zwitterion + hydrogen selenide  (intracellular)
   Genes: MetaCyc_GH94_792_MONOMER

482. MNXR62394_i, EC 1.2.5.1
   H2O + pyruvate + L-glutamine residue <-> CO(2) + an ubiquinol + acetate  (intracellular)
   Genes: MetaCyc_GH94_1971_MONOMER

483. MNXR61961_i, EC 1.1.5.2
   beta-D-glucose + L-glutamine residue <-> an ubiquinol + D-glucono-1,5-lactone  (intracellular)
   Genes: MetaCyc_GH94_287_MONOMER

484. MNXR63984_i
   H(+) + an ubiquinol + (S)-1-pyrroline-5-carboxylate <-> L-proline + L-glutamine residue  (intracellular)
   Genes: MetaCyc_GH94_3553_MONOMER

485. MNXR63900_i, EC 1.1.5.3
   L-glutamine residue + sn-glycerol 3-phosphate(2-) <-> an ubiquinol + glycerone phosphate  (intracellular)
   Genes: MetaCyc_GH94_3382_MONOMER

486. MNXR63912_i, EC 1.6.5.3, 1.6.5.9
   H(+) + NADH(2-) + L-glutamine residue <-> an ubiquinol + NAD(+)  (intracellular)
   Genes: MetaCyc_GH94_4619_MONOMER or MetaCyc_GH94_2234_MONOMER or MetaCyc_GH94_2235_MONOMER or MetaCyc_GH94_2238_MONOMER or MetaCyc_GH94_2240_MONOMER or MetaCyc_GH94_2244_MONOMER

487. MNXR62045_i, EC 1.6.5.3
   5 H(+) + NADH(2-) + L-glutamine residue <-> 4 H(+) + an ubiquinol + NAD(+)  (intracellular)
   Genes: MetaCyc_GH94_4619_MONOMER or MetaCyc_GH94_2234_MONOMER or MetaCyc_GH94_2235_MONOMER or MetaCyc_GH94_2238_MONOMER or MetaCyc_GH94_2240_MONOMER or MetaCyc_GH94_2244_MONOMER

488. MNXR63906_i, EC 1.10.3.-
   4 H(+) + 2 H2O + 2 L-glutamine residue <-> 4 H(+) + 2 an ubiquinol + dioxygen  (intracellular)
   Genes: MetaCyc_GH94_4216_MONOMER or MetaCyc_GH94_4217_MONOMER or MetaCyc_GH94_1898_MONOMER or MetaCyc_GH94_3208_MONOMER

489. MNXR62587_i, EC 1.10.3.10, 1.10.3.11
   5 H(+) + 2 H2O + 2 L-glutamine residue <-> 5 H(+) + 2 an ubiquinol + dioxygen  (intracellular)
   Genes: MetaCyc_GH94_4216_MONOMER or MetaCyc_GH94_4217_MONOMER or MetaCyc_GH94_1898_MONOMER or MetaCyc_GH94_3208_MONOMER

490. MNXR63907_i, EC 1.10.3.10
   8 H(+) + 2 H2O + 2 L-glutamine residue <-> 8 H(+) + 2 an ubiquinol + dioxygen  (intracellular)
   Genes: MetaCyc_GH94_1895_MONOMER or MetaCyc_GH94_1896_MONOMER or MetaCyc_GH94_1898_MONOMER or MetaCyc_GH94_3205_MONOMER or MetaCyc_GH94_3206_MONOMER or MetaCyc_GH94_3208_MONOMER

491. MNXR22261_i, EC 1.4.3.19
   H(+) + 2-iminoacetate + hydrogen peroxide <-> glycine + dioxygen  (intracellular)

492. MNXR36124_i, EC 3.4.11.2
   S-alkyl-L-cysteine + glycine <-> a [Cys-Gly]-S-conjugate + H2O  (intracellular)
   Genes: MetaCyc_GH94_2296_MONOMER

493. MNXR63160_i, EC 3.4.11.2
   H2O + 4-hydroxy-2-nonenal-[Cys-Gly] conjugate <-> glycine + 4-hydroxy-2-nonenal-[L-Cys] conjugate  (intracellular)

494. MNXR37809_i, EC 1.13.11.11, 1.13.11.52
   2 H(+) + dioxygen + L-tryptophan zwitterion <-> N-formylkynurenine  (intracellular)
   Genes: MetaCyc_GH94_711_MONOMER

495. MNXR37029_i, EC 3.5.1.9
   H2O + N-formylkynurenine <-> 3 H(+) + L-kynurenine zwitterion + formate  (intracellular)
   Genes: MetaCyc_GH94_713_MONOMER

496. MNXR63351_i
   2 H(+) + H2O + dioxygen + 4-Imidazolone-5-propanoate <-> NH4(+) + formate + 4-oxoglutaramate  (intracellular)

497. GTP 7,8-8,9-dihydrolase (MNXR2834_i), EC 3.5.4.16
   H2O + GTP <-> H(+) + formate + 7,8-dihydroneopterin 3'-triphosphate(4-)  (intracellular)
   Genes: MetaCyc_GH94_2462_MONOMER

498. MNXR20824_i, EC 3.5.4.n2
   H2O + GTP <-> H(+) + diphosphate(3-) + 7,8-dihydro-D-neopterin 2',3'-cyclic phosphate(1-) + formate  (intracellular)
   Genes: MetaCyc_GH94_2462_MONOMER

499. MNXR57577_i, EC 4.1.99.17
   3 H(+) + 5'-deoxyadenosine + formate + L-methionine zwitterion + 4-amino-2-methyl-5-phosphonatomethylpyrimidine(2-) + carbon monoxide <-> S-adenosyl-L-methionine + 5-amino-1-(5-phosphonato-D-ribosyl)imidazol-3-ium  (intracellular)
   Genes: MetaCyc_GH94_3699_MONOMER

500. MNXR62389_i, EC 2.1.1.197
   S-adenosyl-L-homocysteine + malonyl-CoA methyl ester <-> S-adenosyl-L-methionine + malonyl-CoA  (intracellular)

501. MNXR63875_i, EC 6.4.1.2
   a biotinylated [BCCP dimer] + malonyl-CoA <-> a carboxylated-biotinylated [BCCP dimer] + acetyl-CoA(4-)  (intracellular)
   Genes: MetaCyc_GH94_2164_MONOMER

502. MNXR22346_i, EC 3.1.2.-
   H2O + 3-[(3aS,4S,5R,7aS)-5-hydroxy-7a-methyl-1-oxo-octahydro-1H-inden-4-yl]-3-oxopropanoyl-CoA <-> H(+) + 3-[(3aS,4S,5R,7aS)-5-hydroxy-7a-methyl-1-oxo-octahydro-1H-indene-4-carboxylate + acetyl-CoA(4-)  (intracellular)

503. MNXR9218_i, EC 2.1.1.195
   2 H(+) + S-adenosyl-L-homocysteine + cobalt-precorrin-6A <-> S-adenosyl-L-methionine + cobalt-precorrin-5B  (intracellular)

504. MNXR9226_i, EC 3.7.1.12
   H2O + cobalt-precorrin-5A <-> H(+) + cobalt-precorrin-5B + acetaldehyde  (intracellular)

505. MNXR1047_i, EC 1.11.1.6
   2 H2O + acetaldehyde <-> hydrogen peroxide + ethanol  (intracellular)
   Genes: MetaCyc_GH94_2961_MONOMER

506. MNXR23435_i, EC 3.1.3.1
   ethanol + phosphate <-> ethyl phosphate(2-) + H2O  (intracellular)
   Genes: MetaCyc_GH94_803_MONOMER or MetaCyc_GH94_3710_MONOMER or MetaCyc_GH94_3711_MONOMER

507. MNXR19333_i, EC 1.13.12.16
   nitroethane + dioxygen <-> nitrite + acetaldehyde + MNXM9214_i  (intracellular)
   Genes: MetaCyc_GH94_4880_MONOMER or MetaCyc_GH94_4885_MONOMER or MetaCyc_GH94_95_MONOMER or MetaCyc_GH94_3698_MONOMER

508. MNXR62049_i, EC 1.9.6.1
   nitrite + ferricytochrome <-> nitrate + ferrocytochrome  (intracellular)
   Genes: MetaCyc_GH94_4732_MONOMER or MetaCyc_GH94_4733_MONOMER or MetaCyc_GH94_2555_MONOMER or MetaCyc_GH94_2556_MONOMER or MetaCyc_GH94_2881_MONOMER or MetaCyc_GH94_2883_MONOMER

509. MNXR37817_i, EC 2.1.1.133
   S-adenosyl-L-homocysteine + cobalt-precorrin-5A <-> S-adenosyl-L-methionine + cobalt-precorrin-4  (intracellular)

510. MNXR37816_i, EC 2.1.1.131
   H(+) + S-adenosyl-L-methionine + cobalt-precorrin-3 <-> S-adenosyl-L-homocysteine + cobalt-precorrin-4  (intracellular)
   Genes: MetaCyc_GH94_916_MONOMER or MetaCyc_GH94_3521_MONOMER

511. MNXR37815_i, EC 2.1.1.151
   H(+) + S-adenosyl-L-homocysteine + cobalt-precorrin-3 <-> S-adenosyl-L-methionine + cobalt-precorrin-2  (intracellular)

512. R02961 (MNXR19359_i), EC 2.1.1.72
   H(+) + DNA-6-Methyl-Amino-Purines + S-adenosyl-L-homocysteine <-> DNA-Adenines + S-adenosyl-L-methionine  (intracellular)
   Genes: MetaCyc_GH94_3218_MONOMER or MetaCyc_GH94_1279_MONOMER

513. MNXR57541_i, EC 2.1.1.221
   H(+) + S-adenosyl-L-homocysteine + N1-methylguanine9 in tRNA <-> guanine9 in tRNA + S-adenosyl-L-methionine  (intracellular)
   Genes: MetaCyc_GH94_811_MONOMER

514. MNXR57540_i, EC 2.1.1.228
   H(+) + S-adenosyl-L-homocysteine + N1-methylguanine37 in tRNA <-> guanine37 in tRNA + S-adenosyl-L-methionine  (intracellular)
   Genes: MetaCyc_GH94_811_MONOMER

515. MNXR5286_i, EC 2.1.1.107
   H(+) + 2 S-adenosyl-L-homocysteine + precorrin-2(7-) <-> 2 S-adenosyl-L-methionine + uroporphyrinogen III(8-)  (intracellular)
   Genes: MetaCyc_GH94_760_MONOMER

516. MNXR19361_i, EC 2.1.1.77
   H(+) + S-adenosyl-L-homocysteine + a protein L-β-isoaspartate α-methyl ester <-> S-adenosyl-L-methionine + a [protein]-L-β-isoaspartate  (intracellular)
   Genes: MetaCyc_GH94_648_MONOMER or MetaCyc_GH94_1066_MONOMER

517. S-adenosyl-L-methionine:tRNA 5-methylaminomethyl-2-thiouridine methyltransferase (MNXR59168_i), EC 2.1.1.61
   H(+) + S-adenosyl-L-homocysteine + tRNA containing 5-methylaminomethyl-2-thiouridylate <-> S-adenosyl-L-methionine + a tRNA containing 5-aminomethyl-2-thiouridine  (intracellular)
   Genes: MetaCyc_GH94_1892_MONOMER or MetaCyc_GH94_3006_MONOMER

518. MNXR710_i, EC 2.1.1.163
   H(+) + S-adenosyl-L-homocysteine + menaquinol-8 <-> S-adenosyl-L-methionine + 2-demethylmenaquinol-8  (intracellular)
   Genes: MetaCyc_GH94_4041_MONOMER or MetaCyc_GH94_333_MONOMER

519. MNXR35271_i, EC 2.1.1.64
   H(+) + S-adenosyl-L-homocysteine + ubiquinol-9 <-> S-adenosyl-L-methionine + 3-demethylubiquinol-9  (intracellular)
   Genes: MetaCyc_GH94_773_MONOMER

520. MNXR23718_i, EC 2.1.1.64
   H(+) + ubiquinol-7 + S-adenosyl-L-homocysteine <-> S-adenosyl-L-methionine + 3-demethylubiquinol-7  (intracellular)
   Genes: MetaCyc_GH94_773_MONOMER

521. MNXR1632_i, EC 2.1.1.64
   H(+) + S-adenosyl-L-homocysteine + ubiquinol-8 <-> S-adenosyl-L-methionine + 3-demethylubiquinol-8  (intracellular)
   Genes: MetaCyc_GH94_3926_MONOMER or MetaCyc_GH94_4631_MONOMER

522. MNXR13760_i, EC 2.1.1.64
   H(+) + S-adenosyl-L-homocysteine + ubiquinol-6 <-> S-adenosyl-L-methionine + 3-demethylubiquinol-6  (intracellular)
   Genes: MetaCyc_GH94_773_MONOMER

523. MNXR23725_i, EC 2.1.1.64
   H(+) + S-adenosyl-L-homocysteine + ubiquinol-10 <-> S-adenosyl-L-methionine + 3-demethylubiquinol-10  (intracellular)

524. MNXR24845_i, EC 2.1.1.33
   S-adenosyl-L-homocysteine + N7-methylguanine46 in tRNA <-> guanine46 in tRNA + S-adenosyl-L-methionine  (intracellular)
   Genes: MetaCyc_GH94_654_MONOMER

525. MNXR61903_i, EC 2.1.1.80
   S-adenosyl-L-methionine + peptidyl-glutamate <-> a protein-L-glutamate--O5-methyl-ester + S-adenosyl-L-homocysteine  (intracellular)
   Genes: MetaCyc_GH94_4110_MONOMER

526. MNXR62022_i, EC 3.1.1.61
   methanol + peptidyl-glutamate <-> a protein-L-glutamate--O5-methyl-ester + H2O  (intracellular)
   Genes: MetaCyc_GH94_4112_MONOMER

527. MNXR49698_i, EC 2.1.1.-
   S-adenosyl-L-homocysteine + a methylated methyl acceptor <-> S-adenosyl-L-methionine + a demethylated methyl acceptor  (intracellular)

528. MNXR49040_i, EC 2.8.1.6
   H(+) + biotin + 2 5'-deoxyadenosine + 2 L-methionine zwitterion + an unsulfurated sulfur acceptor <-> dethiobiotin(1-) + 2 S-adenosyl-L-methionine + S-sulfanyl-[acceptor]  (intracellular)
   Genes: MetaCyc_GH94_116_MONOMER

529. MNXR49860_i, EC 2.8.1.-
   H(+) + S-adenosyl-L-homocysteine + 5'-deoxyadenosine + L-methionine zwitterion + an unsulfurated sulfur acceptor + 2-methylthio-N-6-isopentyl adenosine-37 tRNA <-> 2 S-adenosyl-L-methionine + N-6-isopentyl adenosine-37 tRNA + S-sulfanyl-[acceptor]  (intracellular)
   Genes: MetaCyc_GH94_4415_MONOMER or MetaCyc_GH94_409_MONOMER or MetaCyc_GH94_2180_MONOMER

530. MNXR19339_i, EC 2.1.1.100
   S-adenosyl-L-homocysteine + a protein c-terminal s-farnesyl-l-cysteine methyl ester <-> S-adenosyl-L-methionine + a protein c-terminal S-farnesyl-L-cysteine  (intracellular)
   Genes: MetaCyc_GH94_1726_MONOMER or MetaCyc_GH94_1786_MONOMER or MetaCyc_GH94_1814_MONOMER or MetaCyc_GH94_2209_MONOMER

531. MNXR62447_i, EC 3.4.24.84
   a peptide + a protein c-terminal S-farnesyl-L-cysteine <-> a protein S-farnesyl-L-cysteine  (intracellular)
   Genes: MetaCyc_GH94_817_MONOMER

532. MNXR61481_i, EC 2.1.1.113
   H(+) + S-adenosyl-L-homocysteine + a DNA-N4-methylcytosine <-> DNA-Cytosines + S-adenosyl-L-methionine  (intracellular)
   Genes: MetaCyc_GH94_3218_MONOMER

533. MNXR24116_i
   H(+) + S-adenosyl-L-homocysteine + a [protein]-N5-methyl-L-glutamine <-> S-adenosyl-L-methionine + a [protein]-L-glutamine  (intracellular)
   Genes: MetaCyc_GH94_3193_MONOMER

534. MNXR20781_i, EC 1.97.1.-
   S-adenosyl-L-methionine + an inactive ribonucleoside triphosphate reductase <-> an active ribonucleoside triphosphate reductase + 5'-deoxyadenosine + L-methionine zwitterion  (intracellular)
   Genes: MetaCyc_GH94_4722_MONOMER or MetaCyc_GH94_2138_MONOMER

535. MNXR63596_i, EC 1.8.4.11
   thioredoxin + a protein-L-methionine-(S)-S-oxide <-> thioredoxin disulfide + H2O + L-methionine zwitterion  (intracellular)
   Genes: MetaCyc_GH94_717_MONOMER or MetaCyc_GH94_1475_MONOMER

536. MNXR61744_i, EC 3.4.11.18
   H2O + a protein with N-terminal methionine <-> L-methionine zwitterion + a peptide  (intracellular)
   Genes: MetaCyc_GH94_1295_MONOMER

537. MNXR61783_i, EC 3.4.21.83, 3.4.24.16, 3.4.24.70
   oligopeptide <-> a peptide  (intracellular)
   Genes: MetaCyc_GH94_1975_MONOMER

538. MNXR61742_i, EC 3.4.11.15, 3.4.11.20, 3.4.11.21, 3.4.11.3, 3.4.11.6, 3.4.18.1, 3.4.21.-, 3.4.21.1, 3.4.21.10, 3.4.21.100, 3.4.21.102, 3.4.21.103, 3.4.21.106, 3.4.21.107, 3.4.21.108, 3.4.21.109, 3.4.21.112, 3.4.21.117, 3.4.21.118, 3.4.21.12, 3.4.21.19, 3.4.21.2, 3.4.21.20, 3.4.21.25, 3.4.21.26, 3.4.21.3, 3.4.21.34, 3.4.21.35, 3.4.21.36, 3.4.21.37, 3.4.21.39, 3.4.21.4, 3.4.21.48, 3.4.21.49, 3.4.21.50, 3.4.21.53, 3.4.21.57, 3.4.21.59, 3.4.21.61, 3.4.21.62, 3.4.21.63, 3.4.21.64, 3.4.21.65, 3.4.21.66, 3.4.21.67, 3.4.21.70, 3.4.21.71, 3.4.21.76, 3.4.21.78, 3.4.21.79, 3.4.21.80, 3.4.21.81, 3.4.21.82, 3.4.21.90, 3.4.21.91, 3.4.21.92, 3.4.21.93, 3.4.21.94, 3.4.21.96, 3.4.21.97, 3.4.21.99, 3.4.22.1, 3.4.22.10, 3.4.22.15, 3.4.22.16, 3.4.22.2, 3.4.22.25, 3.4.22.27, 3.4.22.3, 3.4.22.30, 3.4.22.31, 3.4.22.32, 3.4.22.33, 3.4.22.34, 3.4.22.35, 3.4.22.37, 3.4.22.38, 3.4.22.39, 3.4.22.41, 3.4.22.42, 3.4.22.43, 3.4.22.44, 3.4.22.46, 3.4.22.47, 3.4.22.48, 3.4.22.50, 3.4.22.51, 3.4.22.52, 3.4.22.6, 3.4.22.67, 3.4.22.7, 3.4.22.8, 3.4.23.1, 3.4.23.12, 3.4.23.16, 3.4.23.18, 3.4.23.19, 3.4.23.2, 3.4.23.20, 3.4.23.21, 3.4.23.22, 3.4.23.23, 3.4.23.24, 3.4.23.25, 3.4.23.26, 3.4.23.28, 3.4.23.29, 3.4.23.3, 3.4.23.30, 3.4.23.31, 3.4.23.32, 3.4.23.34, 3.4.23.40, 3.4.23.41, 3.4.23.42, 3.4.23.44, 3.4.23.47, 3.4.23.49, 3.4.23.5, 3.4.24.1, 3.4.24.11, 3.4.24.12, 3.4.24.15, 3.4.24.17, 3.4.24.18, 3.4.24.20, 3.4.24.21, 3.4.24.22, 3.4.24.23, 3.4.24.24, 3.4.24.25, 3.4.24.26, 3.4.24.27, 3.4.24.28, 3.4.24.29, 3.4.24.30, 3.4.24.31, 3.4.24.33, 3.4.24.34, 3.4.24.35, 3.4.24.36, 3.4.24.37, 3.4.24.38, 3.4.24.39, 3.4.24.40, 3.4.24.41, 3.4.24.42, 3.4.24.43, 3.4.24.44, 3.4.24.45, 3.4.24.46, 3.4.24.47, 3.4.24.48, 3.4.24.49, 3.4.24.50, 3.4.24.51, 3.4.24.52, 3.4.24.53, 3.4.24.54, 3.4.24.6, 3.4.24.60, 3.4.24.61, 3.4.24.62, 3.4.24.63, 3.4.24.65, 3.4.24.66, 3.4.24.67, 3.4.24.69, 3.4.24.72, 3.4.24.73, 3.4.24.74, 3.4.24.78, 3.4.24.81, 3.4.24.83, 3.4.24.85, 3.4.25.1, 5.3.4.1
   protein polypeptide chain <-> a peptide  (intracellular)
   Genes: MetaCyc_GH94_1890_MONOMER or MetaCyc_GH94_1888_MONOMER or MetaCyc_GH94_929_MONOMER or MetaCyc_GH94_3255_MONOMER or MetaCyc_GH94_207_MONOMER

539. MNXR61786_i, EC 3.4.21.89
   H2O + a peptide with a leader sequence <-> a leader sequence + a peptide  (intracellular)
   Genes: MetaCyc_GH94_932_MONOMER or MetaCyc_GH94_1883_MONOMER

540. MNXR61801_i, EC 3.4.23.43
   a cleaved type IV prepillin + a peptide <-> a type IV prepillin  (intracellular)
   Genes: MetaCyc_GH94_3112_MONOMER

541. MNXR61958_i, EC 2.3.2.2
   5-L-glutamyl amino acid + a peptide <-> a (5-L-glutamyl)-L-peptide + an L-amino acid  (intracellular)
   Genes: MetaCyc_GH94_2805_MONOMER or MetaCyc_GH94_4357_MONOMER

542. MNXR61739_i, EC 3.4.11.1, 3.4.11.14, 3.4.11.16, 3.4.11.9, 3.4.16.5, 3.4.17.1, 3.4.17.18, 3.4.17.19
   H2O + a peptide <-> an L-amino acid + a peptide  (intracellular)
   Genes: MetaCyc_GH94_2717_MONOMER

543. L-Ornithine:2-oxo-acid aminotransferase (MNXR14790_i), EC 2.6.1.13
   L-ornithinium(1+) + a 2-oxocarboxylate <-> L-glutamic 5-semialdehyde zwitterion + an L-amino acid  (intracellular)
   Genes: MetaCyc_GH94_51_MONOMER

544. MNXR61806_i, EC 3.4.24.32, 3.5.1.28
   H2O + peptidoglycan <-> N-acetylmuramate + a peptide  (intracellular)
   Genes: MetaCyc_GH94_2854_MONOMER

545. MNXR61767_i, EC 3.4.19.3, 3.4.19.6
   H2O + a 5-oxoprolyl-peptide <-> a peptide + 5-oxo-L-prolinate  (intracellular)
   Genes: MetaCyc_GH94_2404_MONOMER or MetaCyc_GH94_4017_MONOMER

546. MNXR61747_i, EC 3.4.11.5
   L-proline + a peptide <-> a L-prolyl peptide + H2O  (intracellular)
   Genes: MetaCyc_GH94_2523_MONOMER or MetaCyc_GH94_3865_MONOMER

547. MNXR61809_i, EC 3.4.24.57
   H2O + a O-sialoglycoprotein <-> a peptide  (intracellular)
   Genes: MetaCyc_GH94_2461_MONOMER

548. 2'-Deoxyribonucleoside diphosphate:oxidized-thioredoxin 2'-oxidoreductase (MNXR7457_i), EC 1.17.4.1
   thioredoxin + ribonucleoside diphosphate <-> thioredoxin disulfide + H2O + 2'-deoxyribonucleoside diphosphate  (intracellular)
   Genes: MetaCyc_GH94_3085_MONOMER or MetaCyc_GH94_3086_MONOMER

549. MNXR64198_i
   thioredoxin <-> thioredoxin disulfide + 2 e(-)  (intracellular)

550. MNXR32575_i, EC 4.2.1.75
   H2O + uroporphyrinogen III(8-) <-> hydroxymethylbilane  (intracellular)
   Genes: MetaCyc_GH94_2607_MONOMER

551. MNXR37222_i, EC 2.5.1.61
   4 H(+) + H2O + 4 porphobilinogen(1-) <-> 4 H(+) + 4 NH4(+) + hydroxymethylbilane  (intracellular)
   Genes: MetaCyc_GH94_2608_MONOMER

552. MNXR62280_i, EC 1.4.3.4
   H2O + dioxygen + 5-MeOT <-> NH4(+) + hydrogen peroxide + 5-methoxyindoleacetaldehyde  (intracellular)
   Genes: MetaCyc_GH94_4389_MONOMER

553. MNXR24226_i
   H(+) + NH4(+) <-> NH4(+)  (intracellular)

554. MNXR21232_i
   H(+) + ATP + salicylate <-> diphosphate(3-) + salicylate-adenylate  (intracellular)
   Genes: MetaCyc_GH94_3895_MONOMER